agita_genomic (mishakula-group/Dechloromonas_agitata_GSM): L-cysteine degradation II
Organism: an organism or community that the file does not name
6 reactions and 4 genes.

1. L-cystathionine cysteine-lyase (deaminating; 2-oxobutanoate-forming) (rxn00742_c0), EC 4.4.1.1, 4.2.1.15
   H2O-c0 + Cystathionine => NH3-c0 + 2-Oxobutyrate-c0 + L-Cysteine-c0  (cytosol)
   Genes: NZ_KI912532_1_3148521_3149789 or NZ_KI912532_1_89936_88902

2. Selenomethionine methanethiol-lyase (deaminating) (rxn03263_c0), EC 4.4.1.11
   H2O-c0 + Selenomethionine-c0 <=> NH3-c0 + 2-Oxobutyrate-c0 + Methaneselenol  (cytosol)
   Genes: NZ_KI912532_1_3148536_3149792 or NZ_KI912532_1_89936_88902
   KEGG R04770; MetaNetX MNXR109104

3. Selenocystathionine Lysteine-lyase (deaminating) (SELCYSTGL), EC 4.4.1.1, 4.2.1.15
   H2O-c0 + Selenocystathionine-c0 <=> NH3-c0 + 2-Oxobutyrate-c0 + Selenocysteine-c0  (cytosol)
   Genes: NZ_KI912532_1_3148521_3149789 or NZ_KI912532_1_89936_88902
   KEGG R04930; MetaNetX MNXR104315

4. L-Cystine L-Cysteine-lyase (deaminating) (CTINBL), EC 4.4.1.13, 4.4.1.6, 4.4.1.8
   H2O-c0 + L-Cystine-c0 <=> Pyruvate-c0 + NH3-c0 + Thiocysteine-c0  (cytosol)
   Genes: NZ_KI912532_1_3148521_3149789 or NZ_KI912532_1_89963_88911
   KEGG R02408; MetaNetX MNXR96943

5. L-Cysteine hydrogen-sulfide-lyase (deaminating; pyruvate-forming) (CYSDS), EC 4.4.1.13, 4.4.1.6, 4.4.1.8
   H2O-c0 + L-Cysteine-c0 => H+-c0 + Pyruvate-c0 + NH3-c0 + H2S-c0  (cytosol)
   Genes: NZ_KI912532_1_3148521_3149789 or NZ_KI912532_1_89963_88911
   KEGG R00782; MetaNetX MNXR96994

6. 2-Aminobut-2-enoate aminohydrolase (spontaneous) (rxn14167_c0), EC 4.4.1.2
   H2O-c0 + 2-Aminobut-2-enoate => NH3-c0 + 2-Oxobutyrate-c0  (cytosol)
   Genes: NZ_KI912532_1_3148536_3149792 or NZ_KI912532_1_89936_88902
   KEGG R08637; MetaNetX MNXR112157

Genes: NZ_KI912532_1_3148521_3149789, NZ_KI912532_1_89963_88911, NZ_KI912532_1_89936_88902, NZ_KI912532_1_3148536_3149792